Vitamin B6 metabolism - Microbacterium sp. HA-8
KEGG pathway mici00750
Organism: Microbacterium sp. HA-8 (Prokaryotes > Bacteria > Actinomycetota > Microbacterium)
The steps and any description are KEGG's general ones. This genome's genes are matched to them by orthology.
Class: Metabolism > Metabolism of cofactors and vitamins

Reactions
  2-Oxo-3-hydroxy-4-phosphobutanoate <=> O-Phospho-4-hydroxy-L-threonine. O-Phospho-4-hydroxy-L-threonine + 2-Oxoglutarate <=> 2-Oxo-3-hydroxy-4-phosphobutanoate + L-Glutamate (R05085, EC 2.6.1.52). Catalysed by phosphoserine aminotransferase: serC (AB2L57_05345).
  Pyridoxine phosphate => Pyridoxal phosphate. Pyridoxine phosphate + Oxygen <=> Hydrogen peroxide + Pyridoxal phosphate (R00278, EC 1.4.3.5). Catalysed by pyridoxamine 5'-phosphate oxidase: AB2L57_04365, pdxH (AB2L57_10830).
  D-Ribose 5-phosphate + D-Glyceraldehyde 3-phosphate + L-Glutamine => Pyridoxal phosphate. D-Ribose 5-phosphate + D-Glyceraldehyde 3-phosphate + L-Glutamine <=> Pyridoxal phosphate + L-Glutamate + 3 H2O + Orthophosphate (R10089, EC 4.3.3.6). Catalysed by pyridoxal 5'-phosphate synthase pdxS subunit: pdxS (AB2L57_11920); pyridoxal 5'-phosphate synthase pdxT subunit: pdxT (AB2L57_11915).
  O-Phospho-4-hydroxy-L-threonine => 4-Hydroxy-L-threonine. O-Phospho-4-hydroxy-L-threonine + H2O <=> 4-Hydroxy-L-threonine + Orthophosphate (R05086, EC 4.2.3.1). Catalysed by threonine synthase: thrC (AB2L57_12880).
  Pyridoxal => Pyridoxal phosphate. ATP + Pyridoxal <=> ADP + Pyridoxal phosphate (R00174, EC 2.7.1.35). Catalysed by pyridoxine kinase: pdxY (AB2L57_11930).
  Pyridoxine <=> Pyridoxal. Pyridoxine + Oxygen <=> Pyridoxal + Hydrogen peroxide (R01711, EC 1.4.3.5). Catalysed by pyridoxamine 5'-phosphate oxidase: AB2L57_04365, pdxH.
  Pyridoxine => Pyridoxine phosphate. ATP + Pyridoxine <=> ADP + Pyridoxine phosphate (R01909, EC 2.7.1.35). Catalysed by pyridoxine kinase: pdxY.
  Pyridoxamine phosphate => Pyridoxal phosphate. Pyridoxamine phosphate + H2O + Oxygen <=> Pyridoxal phosphate + Ammonia + Hydrogen peroxide (R00277, EC 1.4.3.5). Catalysed by pyridoxamine 5'-phosphate oxidase: AB2L57_04365, pdxH.
  Pyridoxamine <=> Pyridoxal. Pyridoxamine + H2O + Oxygen <=> Pyridoxal + Ammonia + Hydrogen peroxide (R01710, EC 1.4.3.5). Catalysed by pyridoxamine 5'-phosphate oxidase: AB2L57_04365, pdxH.
  Pyridoxamine => Pyridoxamine phosphate. ATP + Pyridoxamine <=> ADP + Pyridoxamine phosphate (R02493, EC 2.7.1.35). Catalysed by pyridoxine kinase: pdxY.

Modules complete in this genome
  Pyridoxal phosphate biosynthesis, R5P + glyceraldehyde-3P + glutamine => pyridoxal-P (M00916)
